Reactions with no subsystem in Clostridioides difficile 630
Subsystem of Clostridioides_difficile_630_SEED_model (csbl/Jenior_CdifficileGENRE_2021), a genome-scale metabolic model of Clostridioides difficile 630. It holds 137 reactions.

1. rxn04132
   H2O + 5-Hydroxyisourate → CO2 + H+ + (R)-Allantoin  (cytosol_0)
   Genes: unknown gene

2. rxn04133
   H2O + 5-Hydroxyisourate → CO2 + H+ + Allantoin  (cytosol_0)
   Genes: unknown gene

3. Protein biosynthesis
   → Protein biosynthesis  (cytosol_0)
   Genes: unknown gene

4. GramPositiveBiomass auto biomass
   0.113498 L-Methionine + 0.00858713 phosphatidylethanolamine dioctadecanoyl + 0.00180606 Anteisoheptadecanoyllipoteichoic acid (n=24), linked, N-acetyl-D-glucosamine + 0.00793966 Cu2+ + 0.00793966 Siroheme + 0.00180606 tcam + 0.00793966 GSH + 0.00793966 Zn2+ + 0.00793966 ACP + 0.00180606 Stearoyllipoteichoic acid (n=24), linked, N-acetyl-D-glucosamine + 0.148326 L-Asparagine + 0.00180606 Peptidoglycan polymer (n subunits) + 0.34746 L-Leucine + 0.00793966 NAD + 0.00858713 Dianteisoheptadecanoylphosphatidylglycerol + 0.00793966 Menaquinone 8 + 0.00793966 NADP + 0.186842 L-Threonine + 0.00793966 Ubiquinone-8 + 0.00793966 Calomide + 0.00793966 K+ + 0.00858713 Diisoheptadecanoylphosphatidylglycerol + 0.0424026 GTP + 0.00793966 Ca2+ + 0.261005 L-Glutamine + DNA replication + 0.00180606 Bactoprenyl diphosphate + 0.00793966 Spermidine + 0.148326 L-Aspartate + 0.00793966 Pyridoxal phosphate + 0.00793966 Heme + 0.00180606 Stearoyllipoteichoic acid (n=24), linked, unsubstituted + 0.270429 L-Isoleucine + 0.00180606 Isoheptadecanoyllipoteichoic acid (n=24), linked, glucose substituted + 0.00793966 Mn2+ + 0.00180606 Stearoyllipoteichoic acid (n=24), linked, glucose substituted + 0.409331 Glycine + 0.00793966 5-Methyltetrahydrofolate + 0.00180606 glycerol teichoic acid (n=45), linked, D-ala substituted + 0.00749939 dGTP + 41.257 H+ + 0.00793966 FAD + 41.2914 ATP + 0.00858713 Anteisoheptadecanoylcardiolipin (B. subtilis) + 0.00793966 fe3 + 0.00180606 glycerol teichoic acid (n=45), linked, unsubstituted + 0.00180606 Isoheptadecanoyllipoteichoic acid (n=24), linked, D-alanine substituted + 0.261005 L-Glutamate + 0.00858713 Stearoylcardiolipin (B. subtilis) + 0.00180606 Isoheptadecanoyllipoteichoic acid (n=24), linked, unsubstituted + 0.00793966 S-Adenosyl-L-methionine + 0.323695 L-Lysine + 0.00793966 Putrescine + 0.0282247 UTP + 0.00793966 Cl- + 0.193398 L-Arginine + 0.00793966 10-Formyltetrahydrofolate + 0.0193801 TTP + 0.00858713 Diisoheptadecanoylphosphatidylethanolamine + 0.00793966 Sulfate + 0.00858713 Dianteisoheptadecanoylphosphatidylethanolamine + Protein biosynthesis + 0.176189 L-Phenylalanine + 0.00793966 Tetrahydrofolate + 0.00793966 CoA + 0.00858713 Phosphatidylglycerol dioctadecanoyl + 0.0544956 L-Tryptophan + 0.307716 L-Valine + 0.00858713 Isoheptadecanoylcardiolipin (B. subtilis) + 0.056954 L-Cysteine + RNA transcription + 0.0193801 dATP + 0.00793966 Co2+ + 0.00793966 2-Demethylmenaquinone 8 + 0.00180606 Anteisoheptadecanoyllipoteichoic acid (n=24), linked, D-alanine substituted + 0.00180606 glycerol teichoic acid (n=45), linked, glucose substituted + 0.00793966 TPP + 0.00180606 Isoheptadecanoyllipoteichoic acid (n=24), linked, N-acetyl-D-glucosamine + 0.0819482 L-Histidine + 0.11104 L-Tyrosine + 0.00180606 Anteisoheptadecanoyllipoteichoic acid (n=24), linked, glucose substituted + 0.00180606 Stearoyllipoteichoic acid (n=24), linked, D-alanine substituted + 0.00749939 dCTP + 0.267561 L-Alanine + 0.216753 L-Serine + 0.00793966 Mg + 0.00793966 Riboflavin + 0.00793966 Fe2+ + 0.0261242 CTP + 0.161028 L-Proline + 0.00180606 Anteisoheptadecanoyllipoteichoic acid (n=24), linked, unsubstituted → 45.354 H2O + 0.184905 PPi + 41.2491 Phosphate + 0.00793966 Dimethylbenzimidazole + Biomass + 41.257 ADP + 0.00793966 apo-ACP + 0.00793966 Cobinamide + 0.00722423 Peptidoglycan polymer (n-1 subunits)  (cytosol_0)

5. Teichoic acid (D-alanine substituted) export, EC 3.6.3.40
   Peptidoglycan polymer (n-1 subunits) + Prenol-45n teichoic acid-alanine substituted → Undecaprenylphosphate + glycerol teichoic acid (n=45), linked, D-ala substituted + H+  (cytosol_0)
   Genes: unknown gene

6. Teichoic acid (glucose substituted) export, EC 3.6.3.40
   Peptidoglycan polymer (n-1 subunits) + Prenol-45n teichoic acid-glucose substituted → H+ + glycerol teichoic acid (n=45), linked, glucose substituted + Undecaprenylphosphate  (cytosol_0)
   Genes: unknown gene

7. Peptidoglycan subunit synthesis
   Undecaprenyl-diphospho-N-acetylmuramoyl--N-acetylglucosamine-L-ala-D-glu-meso-2-6-diaminopimeloyl-D-ala-D-ala + Peptidoglycan polymer (n-1 subunits) → Peptidoglycan polymer (n subunits) + Bactoprenyl diphosphate  (cytosol_0)
   Genes: unknown gene

8. Teichoic acid (unsubstituted) export, EC 3.6.3.40
   Prenol-45n teichoic acid + Peptidoglycan polymer (n-1 subunits) → Undecaprenylphosphate + H+ + glycerol teichoic acid (n=45), linked, unsubstituted  (cytosol_0)
   Genes: unknown gene

9. Squalene epoxidase, endoplasmic reticular (NAD)
   NAD + Squalene 2,3-oxide + H2O → H+ + O2 + NADH + Supraene  (cytosol_0)
   Genes: unknown gene

10. Maltodextrin glucosidase (dextrin)
   5 H2O + Dextrin → 6 D-Glucose  (cytosol_0)
   Genes: unknown gene

11. cob(II)yrinic acid a,c-diamide reductase
   2 Cob(I)yrinate diamide + NAD + H+ → 2 Cob(II)yrinate diamide + NADH  (cytosol_0)
   Genes: unknown gene

12. Hydrogenobyrinate  <=> Hydrogenobyrinate a,c diamide
   H+ + PPi + 2 L-Glutamate + Hydrogenobyrinate diamide + 2 ADP → H2O + 2 L-Glutamine + Hydrogenobyrinate + 2 ATP  (cytosol_0)
   Genes: unknown gene

13. DNA replication
   → DNA replication  (cytosol_0)
   Genes: unknown gene

14. CTP diphosphate lyase cyclizing 3 5 cyclic CMP forming, EC 4.6.1.6
   PPi + H+ + 3',5'-Cyclic CMP → CTP  (cytosol_0)
   Genes: unknown gene

15. isoheptadecanoyl-phosphatidate cytidylyltransferase, EC 2.7.7.41
   1,2-diisoheptadecanoyl-sn-glycerol 3-phosphate + CTP → CDP-1,2-diisoheptadecanoylglycerol + PPi + H+  (cytosol_0)
   Genes: unknown gene

16. isoheptadecanoyl-CDPdiacylglycerol:sn-glycerol-3-phosphate 3-phosphatidyltransferase, EC 2.7.8.5
   Glycerol-3-phosphate + CDP-1,2-diisoheptadecanoylglycerol → Diisoheptadecanoylphosphatidylglycerophosphate + CMP  (cytosol_0)
   Genes: unknown gene

17. isoheptadecanoyl-Phosphatidylglycerophosphate phosphohydrolase, EC 3.1.3.27
   Diisoheptadecanoylphosphatidylglycerophosphate + H2O → Phosphate + H+ + Diisoheptadecanoylphosphatidylglycerol  (cytosol_0)
   Genes: unknown gene

18. isoheptadecanoyl-cardiolipin synthase
   2 Diisoheptadecanoylphosphatidylglycerol → Isoheptadecanoylcardiolipin (B. subtilis) + Glycerol  (cytosol_0)
   Genes: unknown gene

19. Glycerophosphodiester phosphodiesterase (Glycerophosphoglycerol), EC 3.1.4.46
   Glycerol + Glycerol-3-phosphate + H+ → H2O + Glycerophosphoglycerol  (cytosol_0)
   Genes: unknown gene

20. Lysophospholipase L1 (2-acylglycerophosphoglycerol, n-C18:0) (periplasm), EC 3.1.1.5
   Glycerophosphoglycerol + ocdca + H+ → H2O + 1-Acyl-sn-glycero-3-phosphoglycerol octadecanoyl  (cytosol_0)
   Genes: unknown gene

21. Phospholipase A2 (phosphatidylglycerol, n-C18:0) (periplasm), EC 3.1.1.4
   1-Acyl-sn-glycero-3-phosphoglycerol octadecanoyl + ocdca + H+ → Phosphatidylglycerol dioctadecanoyl + H2O  (cytosol_0)
   Genes: unknown gene

22. stearoyl-cardiolipin synthase
   2 Phosphatidylglycerol dioctadecanoyl → Glycerol + Stearoylcardiolipin (B. subtilis)  (cytosol_0)
   Genes: unknown gene

23. isoheptadecanoyl-CDPdiacylglycerol-serine O-phosphatidyltransferase, EC 2.7.8.8
   L-Serine + CDP-1,2-diisoheptadecanoylglycerol → 2 H+ + Diisoheptadecanoylphosphatidylserine + CMP  (cytosol_0)
   Genes: unknown gene

24. isoheptadecanoyl-phosphatidylserine decarboxylase, EC 4.1.1.65
   2 H+ + Diisoheptadecanoylphosphatidylserine → Diisoheptadecanoylphosphatidylethanolamine + CO2  (cytosol_0)
   Genes: unknown gene

25. anteisoheptadecanoyl-phosphatidate cytidylyltransferase, EC 2.7.7.41
   CTP + 1,2-dianteisoheptadecanoyl-sn-glycerol 3-phosphate → CDP-1,2-dianteisoheptadecanoylglycerol + PPi + H+  (cytosol_0)
   Genes: unknown gene

26. anteisoheptadecanoyl-CDPdiacylglycerol:sn-glycerol-3-phosphate 3-phosphatidyltransferase, EC 2.7.8.5
   CDP-1,2-dianteisoheptadecanoylglycerol + Glycerol-3-phosphate → CMP + Dianteisoheptadecanoylphosphatidylglycerophosphate  (cytosol_0)
   Genes: unknown gene

27. anteisoheptadecanoyl-Phosphatidylglycerophosphate phosphohydrolase, EC 3.1.3.27
   H2O + Dianteisoheptadecanoylphosphatidylglycerophosphate → Dianteisoheptadecanoylphosphatidylglycerol + Phosphate + H+  (cytosol_0)
   Genes: unknown gene

28. anteisoheptadecanoyl-cardiolipin synthase
   2 Dianteisoheptadecanoylphosphatidylglycerol → Anteisoheptadecanoylcardiolipin (B. subtilis) + Glycerol  (cytosol_0)
   Genes: unknown gene

29. anteisoheptadecanoyl-CDPdiacylglycerol-serine O-phosphatidyltransferase, EC 2.7.8.8
   CDP-1,2-dianteisoheptadecanoylglycerol + L-Serine → Dianteisoheptadecanoylphosphatidylserine + CMP + 2 H+  (cytosol_0)
   Genes: unknown gene

30. anteisoheptadecanoyl-phosphatidylserine decarboxylase, EC 4.1.1.65
   Dianteisoheptadecanoylphosphatidylserine + 2 H+ → CO2 + Dianteisoheptadecanoylphosphatidylethanolamine  (cytosol_0)
   Genes: unknown gene

31. CDP-glycerol:poly(glycerophosphate) glycerophosphotransferase, EC 2.7.8.12
   45 CDPglycerol + N-Acetyl-beta-D-mannosaminyl-1,4-N-acetyl-D- glucosaminyldiphosphoundecaprenol → 45 CMP + 45 H+ + Prenol-45n teichoic acid  (cytosol_0)
   Genes: unknown gene

32. D-alanine-poly(phosphoribitol) ligase, EC 6.1.1.13
   45 ATP + 45 D-Alanine + Prenol-45n teichoic acid → 45 AMP + 90 H+ + Prenol-45n teichoic acid-alanine substituted + 45 PPi  (cytosol_0)
   Genes: unknown gene

33. Poly(glycerol-phosphate) alpha-glucosyltransferase, EC 2.4.1.52
   45 UDP-glucose + Prenol-45n teichoic acid → Prenol-45n teichoic acid-glucose substituted + 45 UDP  (cytosol_0)
   Genes: unknown gene

34. menaquinone biosynthesis protein related, EC 2.5.1.64, 4.1.1.71, 4.1.3.-
   Pyruvate + CO2 + SHCHC → 2-Oxoglutarate + H+ + Isochorismate  (cytosol_0)
   Genes: unknown gene

35. RNA transcription
   → RNA transcription  (cytosol_0)
   Genes: unknown gene

36. 2-octaprenyl-6-methoxyphenol hydroxylase
   O2 + 2-Octaprenyl-6-methoxyphenol → 2-Octaprenyl-6-methoxy-1,4-benzoquinone + H2O  (cytosol_0)
   Genes: unknown gene

37. Nucleoside triphosphate tripolyhydrolase, EC 3.1.5.1
   Triphosphate + Guanosine → H2O + GTP  (cytosol_0)
   Genes: unknown gene

38. Fatty acid oxidation (n-C16:1)
   8 Acetyl-CoA + 7 NADH + 2 H+ + PPi + 6 FADH2 + AMP → ATP + 8 CoA + 6 FAD + 7 NAD + 7 H2O + hexadecenoate  (cytosol_0)
   Genes: unknown gene

39. L-amino acid ligase (Gly-Met)
   Gly-Met + ADP + Phosphate + H+ → L-Methionine + Glycine + ATP  (cytosol_0)
   Genes: unknown gene

40. Fatty acid oxidation (double bond on odd num. carbon), peroxisomal
   9 H+ + 8 NADH + 9 Acetyl-CoA + 7 H2O2 → 8 H2O + Octadecenoyl-CoA + 8 NAD + 7 O2 + 8 CoA  (cytosol_0)
   Genes: unknown gene

41. fatty-acid--CoA ligase (octadecenoate)
   PPi + AMP + Octadecenoyl-CoA → ATP + CoA + octadecenoate  (cytosol_0)
   Genes: unknown gene

42. Lysophospholipase L1 (2-acylglycerophosphoethanolamine, n-C18:1) (periplasm), EC 3.1.1.5
   octadecenoate + Glycerophosphoethanolamine + H+ → H2O + L-2-Lysophosphatidylethanolamine  (cytosol_0)
   Genes: unknown gene

43. Phospholipase A2 (phosphatidylethanolamine, n-C18:0) (periplasm), EC 3.1.1.4
   ocdca + 3 H+ + L-2-Lysophosphatidylethanolamine → H2O + phosphatidylethanolamine dioctadecanoyl  (cytosol_0)
   Genes: unknown gene

44. stearoyl-CoA desaturase (n-C18:0CoA -> n-C18:1CoA)
   NADP + Octadecenoyl-CoA + 2 H2O → 2 H+ + O2 + strcoa + NADPH  (cytosol_0)
   Genes: unknown gene

45. stearoyl-1-acylglycerol-3-phosphate O-acyltransferase, EC 2.3.1.51
   strcoa + 1-octadecanoyl-sn-glycerol 3-phosphate + H+ → 1,2-dioctadecanoyl-sn-glycerol 3-phosphate + CoA  (cytosol_0)
   Genes: unknown gene

46. diacylglycerol kinase (n-C18:0), EC 2.7.1.107
   ADP + 1,2-dioctadecanoyl-sn-glycerol 3-phosphate → ATP + 1,2-Diacyl-sn-glycerol dioctadecanoyl  (cytosol_0)
   Genes: unknown gene

47. stearoyl-UDP-glucosyltransferase (monoglucosyl)
   UDP-glucose + 1,2-Diacyl-sn-glycerol dioctadecanoyl → Monoglucosyl-1,2 distearoylglycerol + UDP  (cytosol_0)
   Genes: unknown gene

48. stearoyl-UDP-glucosyltransferase (diglucosyl)
   UDP-glucose + Monoglucosyl-1,2 distearoylglycerol → UDP + Diglucosyl-1,2 distearoylglycerol  (cytosol_0)
   Genes: unknown gene

49. stearoyl-lipoteichoic acid synthesis (n=24), linked, unsubstituted, EC 2.7.8.12
   24 CDPglycerol + Diglucosyl-1,2 distearoylglycerol → Stearoyllipoteichoic acid (n=24), linked, unsubstituted + 24 H+ + 24 CMP  (cytosol_0)
   Genes: unknown gene

50. stearoyl-lipoteichoic acid synthesis (n=24), unlinked, D-alanine substituted
   24 ATP + Stearoyllipoteichoic acid (n=24), linked, unsubstituted + 24 D-Alanine → 24 PPi + Stearoyllipoteichoic acid (n=24), linked, D-alanine substituted + 48 H+ + 24 AMP  (cytosol_0)
   Genes: unknown gene

51. stearoyl-lipoteichoic acid synthesis (n=24), linked, glucose substituted, EC 2.4.1.52
   Stearoyllipoteichoic acid (n=24), linked, unsubstituted + 24 UDP-glucose → Stearoyllipoteichoic acid (n=24), linked, glucose substituted + 24 UDP  (cytosol_0)
   Genes: unknown gene

52. stearoyl-lipoteichoic acid synthesis (n=24), linked, N-acetylglucosamine substituted, EC 2.7.8.-
   24 UDP-N-acetylglucosamine + Stearoyllipoteichoic acid (n=24), linked, unsubstituted → 24 UDP + Stearoyllipoteichoic acid (n=24), linked, N-acetyl-D-glucosamine  (cytosol_0)
   Genes: unknown gene

53. Precorrin 3A + Oxygen <=> Precorrin 3B
   Precorrin 3B → Precorrin 3A + H+ + 0.5 O2  (cytosol_0)
   Genes: unknown gene

54. Lysophospholipase L2 (2-acylglycerophosphotidate, n-C18:0), EC 3.1.1.5
   2 H+ + ocdca + Glycerol-3-phosphate → 2-octadecanoyl-sn-glycerol 3-phosphate + H2O  (cytosol_0)
   Genes: unknown gene

55. Phospholipase A1 (phosphatidate, n-C18:0) (periplasm), EC 3.1.1.32
   2-octadecanoyl-sn-glycerol 3-phosphate + H+ + ocdca → H2O + 1,2-dioctadecanoyl-sn-glycerol 3-phosphate  (cytosol_0)
   Genes: unknown gene

56. 2-octaprenylphenol hydroxylase
   O2 + 2 2-Octaprenylphenol → 2 2-Octaprenyl-6-hydroxyphenol  (cytosol_0)
   Genes: unknown gene

57. Sulfate adenyltransferase
   H+ + PPi + GDP + APS + Phosphate → H2O + GTP + ATP + Sulfate  (cytosol_0)
   Genes: unknown gene

58. TECA4S
   30 UDP-N-acetyl-D-galactosamine + H2O + 30 UDP-glucose → 30 H+ + tcam + 30 UDP + 30 UMP  (cytosol_0)
   Genes: unknown gene

59. Tag O reaction for initiation of teichoic acid
   UMP + N-Acetyl-D-glucosamine + 2 H+ + Phosphate → UDP-N-acetylglucosamine + 2 H2O  (cytosol_0)
   Genes: unknown gene

60. isoheptadecanoyl-lipoteichoic acid synthesis (n=24), linked, N-acetylglucosamine substituted, EC 2.7.8.-
   24 UDP-N-acetylglucosamine + Isoheptadecanoyllipoteichoic acid (n=24), linked, unsubstituted → Isoheptadecanoyllipoteichoic acid (n=24), linked, N-acetyl-D-glucosamine + 24 UDP  (cytosol_0)
   Genes: unknown gene

61. anteisoheptadecanoyl-lipoteichoic acid synthesis (n=24), linked, N-acetylglucosamine substituted, EC 2.7.8.-
   Anteisoheptadecanoyllipoteichoic acid (n=24), linked, unsubstituted + 24 UDP-N-acetylglucosamine → Anteisoheptadecanoyllipoteichoic acid (n=24), linked, N-acetyl-D-glucosamine + 24 UDP  (cytosol_0)
   Genes: unknown gene

62. L-amino acid ligase (ala-gln)
   H+ + Phosphate + ADP + Ala-Gln → ATP + L-Glutamine + L-Alanine  (cytosol_0)
   Genes: unknown gene

63. thiamin diphosphatase, extracellular
   2 H+ + Thiamin + 2 Phosphate → TPP + 2 H2O  (cytosol_0)
   Genes: unknown gene

64. 4-methyl-hexanoyl-ACP:malonyl-[acyl-carrier-protein] C-acyltransferase (decarboxylating), EC 2.3.1.0
   4-methyl-hexanoyl-ACP + Malonyl-acyl-carrierprotein- → 6-methyl-3-oxo-octanoyl-ACP + CO2 + ACP  (cytosol_0)
   Genes: unknown gene

65. Fatty acid biosynthesis n C18 0
   16 NADP + 8 H2O + 7 CO2 + 7 ACP + Octadecanoyl-ACP → Acetoacetyl-ACP + 16 NADPH + 7 Malonyl-acyl-carrierprotein- + 15 H+  (cytosol_0)
   Genes: unknown gene

66. 6-methyl-octanoyl-ACP:malonyl-[acyl-carrier-protein] C-acyltransferase (decarboxylating), EC 2.3.1.0
   6-methyl-octanoyl-ACP + Malonyl-acyl-carrierprotein- → 8-methyl-3-oxo-decanoyl-ACP + ACP + CO2  (cytosol_0)
   Genes: unknown gene

67. 2-methylbutanoyl-CoA:[acyl-carrier-protein] transferase, EC 2.3.1.0
   ACP + 2-Methylbutyryl-CoA → H+ + CoA + 2-methylbutyryl-ACP  (cytosol_0)
   Genes: unknown gene

68. 4-methyl-3-oxo-hexanoyl-ACP:malonyl-[acyl-carrier-protein] C-acyltransferase (decarboxylating), EC 2.3.1.0
   Malonyl-acyl-carrierprotein- + 2-methylbutyryl-ACP → ACP + CO2 + 4-methyl-3-oxo-hexanoyl-ACP  (cytosol_0)
   Genes: unknown gene

69. 3-methylbutanoyl-CoA:[acyl-carrier-protein] transferase, EC 2.3.1.0
   ACP + Isovaleryl-CoA → isovaleryl-ACP + H+ + CoA  (cytosol_0)
   Genes: unknown gene

70. 3-methylbutanoyl-ACP:malonyl-[acyl-carrier-protein] C-acyltransferase (decarboxylating), EC 2.3.1.0
   Malonyl-acyl-carrierprotein- + isovaleryl-ACP → CO2 + 5-methyl-3-oxo-hexanoyl-ACP + ACP  (cytosol_0)
   Genes: unknown gene

71. 5-methyl-3-oxo-hexanoyl-ACP:NADP+ oxidoreductase, EC 1.1.1.0
   H+ + NADPH + 5-methyl-3-oxo-hexanoyl-ACP → 5-methyl-3-hydroxy-hexanoyl-ACP + NADP  (cytosol_0)
   Genes: unknown gene

72. 5-methyl-3-hydroxy-hexanoyl-ACP hydro-lyase, EC 4.2.1.0
   5-methyl-3-hydroxy-hexanoyl-ACP → 5-methyl-trans-hex-2-enoyl-ACP + H2O  (cytosol_0)
   Genes: unknown gene

73. 5-methyl-trans-hex-2-enoyl-ACP:NADP+ oxidoreductase (A-specific), EC 1.3.1.0
   NADPH + H+ + 5-methyl-trans-hex-2-enoyl-ACP → 5-methyl-hexanoyl-ACP + NADP  (cytosol_0)
   Genes: unknown gene

74. 5-methyl-hexanoyl-ACP:malonyl-[acyl-carrier-protein] C-acyltransferase (decarboxylating), EC 2.3.1.0
   5-methyl-hexanoyl-ACP + Malonyl-acyl-carrierprotein- → ACP + 7-methyl-3-oxo-octanoyl-ACP + CO2  (cytosol_0)
   Genes: unknown gene

75. 7-methyl-3-oxo-octanoyl-ACP:NADP+ oxidoreductase, EC 1.1.1.0
   H+ + NADPH + 7-methyl-3-oxo-octanoyl-ACP → 7-methyl-3-hydroxy-octanoyl-ACP + NADP  (cytosol_0)
   Genes: unknown gene

76. 7-methyl-3-hydroxy-octanoyl-ACP hydro-lyase, EC 4.2.1.0
   7-methyl-3-hydroxy-octanoyl-ACP → H2O + 7-methyl-trans-oct-2-enoyl-ACP  (cytosol_0)
   Genes: unknown gene

77. 7-methyl-trans-oct-2-enoyl-ACP:NAD+ oxidoreductase (A-specific), EC 1.3.1.0
   7-methyl-trans-oct-2-enoyl-ACP + NADH + H+ → 7-methyl-octanoyl-ACP + NAD  (cytosol_0)
   Genes: unknown gene

78. 7-methyl-octanoyl-ACP:malonyl-[acyl-carrier-protein] C-acyltransferase (decarboxylating), EC 2.3.1.0
   Malonyl-acyl-carrierprotein- + 7-methyl-octanoyl-ACP → ACP + CO2 + 9-methyl-3-oxo-decanoyl-ACP  (cytosol_0)
   Genes: unknown gene

79. 9-methyl-3-oxo-decanoyl-ACP:NADP+ oxidoreductase, EC 1.1.1.0
   NADPH + H+ + 9-methyl-3-oxo-decanoyl-ACP → 9-methyl-3-hydroxy-decanoyl-ACP + NADP  (cytosol_0)
   Genes: unknown gene

80. 9-methyl-3-hydroxy-decanoyl-ACP hydro-lyase, EC 4.2.1.0
   9-methyl-3-hydroxy-decanoyl-ACP → H2O + 9-methyl-trans-dec-2-enoyl-ACP  (cytosol_0)
   Genes: unknown gene

81. 9-methyl-trans-dec-2-enoyl-ACP:NADP+ oxidoreductase (A-specific), EC 1.3.1.0
   NADPH + H+ + 9-methyl-trans-dec-2-enoyl-ACP → 9-methyl-decanoyl-ACP + NADP  (cytosol_0)
   Genes: unknown gene

82. 9-methyl-decanoyl-ACP:malonyl-[acyl-carrier-protein] C-acyltransferase (decarboxylating), EC 2.3.1.0
   Malonyl-acyl-carrierprotein- + 9-methyl-decanoyl-ACP → CO2 + ACP + 11-methyl-3-oxo-dodecanoyl-ACP  (cytosol_0)
   Genes: unknown gene

83. 11-methyl-3-oxo-dodecanoyl-ACP:NADP+ oxidoreductase, EC 1.1.1.0
   11-methyl-3-oxo-dodecanoyl-ACP + NADPH + H+ → NADP + 11-methyl-3-hydroxy-dodecanoyl-ACP  (cytosol_0)
   Genes: unknown gene

84. 11-methyl-3-hydroxy-dodecanoyl-ACP hydro-lyase, EC 4.2.1.0
   11-methyl-3-hydroxy-dodecanoyl-ACP → 11-methyl-trans-dodec-2-enoyl-ACP + H2O  (cytosol_0)
   Genes: unknown gene

85. 11-methyl-trans-dodec-2-enoyl-ACP:NADP+ oxidoreductase (A-specific), EC 1.3.1.0
   11-methyl-trans-dodec-2-enoyl-ACP + NADPH + H+ → NADP + 11-methyl-dodecanoyl-ACP  (cytosol_0)
   Genes: unknown gene

86. 11-methyl-dodecanoyl-ACP:malonyl-[acyl-carrier-protein] C-acyltransferase (decarboxylating), EC 2.3.1.0
   Malonyl-acyl-carrierprotein- + 11-methyl-dodecanoyl-ACP → ACP + 13-methyl-3-oxo-tetra-decanoyl-ACP + CO2  (cytosol_0)
   Genes: unknown gene

87. 13-methyl-3-oxo-tetra-decanoyl-ACP:NADP+ oxidoreductase, EC 1.1.1.0
   NADPH + H+ + 13-methyl-3-oxo-tetra-decanoyl-ACP → 13-methyl-3-hydroxy-tetra-decanoyl-ACP + NADP  (cytosol_0)
   Genes: unknown gene

88. 13-methyl-3-hydroxy-tetra-decanoyl-ACP hydro-lyase, EC 4.2.1.0
   13-methyl-3-hydroxy-tetra-decanoyl-ACP → 13-methyl-trans-tetra-dec-2-enoyl-ACP + H2O  (cytosol_0)
   Genes: unknown gene

89. 13-methyl-trans-tetra-dec-2-enoyl-ACP:NADP+ oxidoreductase (A-specific), EC 1.3.1.0
   13-methyl-trans-tetra-dec-2-enoyl-ACP + NADPH + H+ → NADP + 13-methyl-tetra-decanoyl-ACP  (cytosol_0)
   Genes: unknown gene

90. 13-methyl-tetra-decanoyl-ACP:malonyl-[acyl-carrier-protein] C-acyltransferase (decarboxylating), EC 2.3.1.0
   Malonyl-acyl-carrierprotein- + 13-methyl-tetra-decanoyl-ACP → ACP + CO2 + 15-methyl-3-oxo-hexa-decanoyl-ACP  (cytosol_0)
   Genes: unknown gene

91. 15-methyl-3-oxo-hexa-decanoyl-ACP:NADP+ oxidoreductase, EC 1.1.1.0
   NADPH + H+ + 15-methyl-3-oxo-hexa-decanoyl-ACP → NADP + 15-methyl-3-hydroxy-hexa-decanoyl-ACP  (cytosol_0)
   Genes: unknown gene

92. 15-methyl-3-hydroxy-hexa-decanoyl-ACP hydro-lyase, EC 4.2.1.0
   15-methyl-3-hydroxy-hexa-decanoyl-ACP → 15-methyl-trans-hexa-dec-2-enoyl-ACP + H2O  (cytosol_0)
   Genes: unknown gene

93. 15-methyl-trans-hexa-dec-2-enoyl-ACP:NADP+ oxidoreductase (A-specific), EC 1.3.1.0
   H+ + NADPH + 15-methyl-trans-hexa-dec-2-enoyl-ACP → NADP + 15-methyl-hexa-decanoyl-ACP  (cytosol_0)
   Genes: unknown gene

94. 15-methyl-hexa-decanoyl-ACP:[acyl-carrier-protein] transferase, EC 2.3.1.0
   2 H+ + CoA + 15-methyl-hexa-decanoyl-ACP → ACP + fa11coa  (cytosol_0)
   Genes: unknown gene

95. isoheptadecanoyl-glycerol-3-phosphate O-acyltransferase, EC 2.3.1.15
   fa11coa + Glycerol-3-phosphate → CoA + 1-isoheptadecanoyl-sn-glycerol 3-phosphate  (cytosol_0)
   Genes: unknown gene

96. isoheptadecanoyl-1-acylglycerol-3-phosphate O-acyltransferase, EC 2.3.1.51
   fa11coa + 1-isoheptadecanoyl-sn-glycerol 3-phosphate → H+ + CoA + 1,2-diisoheptadecanoyl-sn-glycerol 3-phosphate  (cytosol_0)
   Genes: unknown gene

97. isoheptadecanoyl-Diacylglycerol kinase, EC 2.7.1.107
   1,2-diisoheptadecanoyl-sn-glycerol 3-phosphate + ADP → 1,2-Diisoheptadecanoyl-sn-glycerol + ATP  (cytosol_0)
   Genes: unknown gene

98. isoheptadecanoyl-UDP-glucosyltransferase (monoglucosyl)
   1,2-Diisoheptadecanoyl-sn-glycerol + UDP-glucose → Monoglucosyl-1,2 diisoheptadecanoylglycerol + UDP  (cytosol_0)
   Genes: unknown gene

99. isoheptadecanoyl-UDP-glucosyltransferase (diglucosyl)
   UDP-glucose + Monoglucosyl-1,2 diisoheptadecanoylglycerol → UDP + Diglucosyl-1,2 diisoheptadecanoylglycerol  (cytosol_0)
   Genes: unknown gene

100. isoheptadecanoyl-lipoteichoic acid synthesis (n=24), linked, unsubstituted, EC 2.7.8.12
   Diglucosyl-1,2 diisoheptadecanoylglycerol + 24 CDPglycerol → Isoheptadecanoyllipoteichoic acid (n=24), linked, unsubstituted + 24 H+ + 24 CMP  (cytosol_0)
   Genes: unknown gene

101. isoheptadecanoyl-lipoteichoic acid synthesis (n=24), unlinked, D-alanine substituted
   Isoheptadecanoyllipoteichoic acid (n=24), linked, unsubstituted + 24 ATP + 24 D-Alanine → 24 AMP + Isoheptadecanoyllipoteichoic acid (n=24), linked, D-alanine substituted + 24 PPi + 48 H+  (cytosol_0)
   Genes: unknown gene

102. isoheptadecanoyl-lipoteichoic acid synthesis (n=24), linked, glucose substituted, EC 2.4.1.52
   Isoheptadecanoyllipoteichoic acid (n=24), linked, unsubstituted + 24 UDP-glucose → 24 UDP + Isoheptadecanoyllipoteichoic acid (n=24), linked, glucose substituted  (cytosol_0)
   Genes: unknown gene

103. 4-methyl-3-oxo-hexanoyl-ACP:NADP+ oxidoreductase, EC 1.1.1.0
   4-methyl-3-oxo-hexanoyl-ACP + NADPH + H+ → 4-methyl-3-hydroxy-hexanoyl-ACP + NADP  (cytosol_0)
   Genes: unknown gene

104. 4-methyl-3-hydroxy-hexanoyl-ACP hydro-lyase, EC 4.2.1.0
   4-methyl-3-hydroxy-hexanoyl-ACP → H2O + 4-methyl-trans-hex-2-enoyl-ACP  (cytosol_0)
   Genes: unknown gene

105. 4-methyl-trans-hex-2-enoyl-ACP:NADP+ oxidoreductase (A-specific), EC 1.3.1.0
   NADPH + H+ + 4-methyl-trans-hex-2-enoyl-ACP → 4-methyl-hexanoyl-ACP + NADP  (cytosol_0)
   Genes: unknown gene

106. 8-methyl-3-oxo-decanoyl-ACP:NADP+ oxidoreductase, EC 1.1.1.0
   8-methyl-3-oxo-decanoyl-ACP + H+ + NADPH → NADP + 8-methyl-3-hydroxy-decanoyl-ACP  (cytosol_0)
   Genes: unknown gene

107. 8-methyl-3-hydroxy-decanoyl-ACP hydro-lyase, EC 4.2.1.0
   8-methyl-3-hydroxy-decanoyl-ACP → 8-methyl-trans-dec-2-enoyl-ACP + H2O  (cytosol_0)
   Genes: unknown gene

108. 8-methyl-trans-dec-2-enoyl-ACP:NADP+ oxidoreductase (A-specific), EC 1.3.1.0
   H+ + 8-methyl-trans-dec-2-enoyl-ACP + NADPH → 8-methyl-decanoyl-ACP + NADP  (cytosol_0)
   Genes: unknown gene

109. 8-methyl-decanoyl-ACP:malonyl-[acyl-carrier-protein] C-acyltransferase (decarboxylating), EC 2.3.1.0
   8-methyl-decanoyl-ACP + Malonyl-acyl-carrierprotein- → ACP + CO2 + 10-methyl-3-oxo-dodecanoyl-ACP  (cytosol_0)
   Genes: unknown gene

110. 10-methyl-3-oxo-dodecanoyl-ACP:NADP+ oxidoreductase, EC 1.1.1.0
   NADPH + H+ + 10-methyl-3-oxo-dodecanoyl-ACP → 10-methyl-3-hydroxy-dodecanoyl-ACP + NADP  (cytosol_0)
   Genes: unknown gene

111. 10-methyl-3-hydroxy-dodecanoyl-ACP hydro-lyase, EC 4.2.1.0
   10-methyl-3-hydroxy-dodecanoyl-ACP → H2O + 10-methyl-trans-dodec-2-enoyl-ACP  (cytosol_0)
   Genes: unknown gene

112. 10-methyl-trans-dodec-2-enoyl-ACP:NADP+ oxidoreductase (A-specific), EC 1.3.1.0
   10-methyl-trans-dodec-2-enoyl-ACP + H+ + NADPH → 10-methyl-dodecanoyl-ACP + NADP  (cytosol_0)
   Genes: unknown gene

113. 10-methyl-dodecanoyl-ACP:malonyl-[acyl-carrier-protein] C-acyltransferase (decarboxylating), EC 2.3.1.0
   10-methyl-dodecanoyl-ACP + Malonyl-acyl-carrierprotein- → 12-methyl-3-oxo-tetra-decanoyl-ACP + ACP + CO2  (cytosol_0)
   Genes: unknown gene

114. 12-methyl-3-oxo-tetra-decanoyl-ACP:NADP+ oxidoreductase, EC 1.1.1.0
   12-methyl-3-oxo-tetra-decanoyl-ACP + NADPH + H+ → 12-methyl-3-hydroxy-tetra-decanoyl-ACP + NADP  (cytosol_0)
   Genes: unknown gene

115. 12-methyl-3-hydroxy-tetra-decanoyl-ACP hydro-lyase, EC 4.2.1.0
   12-methyl-3-hydroxy-tetra-decanoyl-ACP → 12-methyl-trans-tetra-dec-2-enoyl-ACP + H2O  (cytosol_0)
   Genes: unknown gene

116. 12-methyl-trans-tetra-dec-2-enoyl-ACP:NADP+ oxidoreductase (A-specific), EC 1.3.1.0
   12-methyl-trans-tetra-dec-2-enoyl-ACP + NADPH + H+ → NADP + 12-methyl-tetra-decanoyl-ACP  (cytosol_0)
   Genes: unknown gene

117. 12-methyl-tetra-decanoyl-ACP:malonyl-[acyl-carrier-protein] C-acyltransferase (decarboxylating), EC 2.3.1.0
   12-methyl-tetra-decanoyl-ACP + Malonyl-acyl-carrierprotein- → 14-methyl-3-oxo-hexa-decanoyl-ACP + ACP + CO2  (cytosol_0)
   Genes: unknown gene

118. 14-methyl-3-oxo-hexa-decanoyl-ACP:NADP+ oxidoreductase, EC 1.1.1.0
   14-methyl-3-oxo-hexa-decanoyl-ACP + H+ + NADPH → NADP + 14-methyl-3-hydroxy-hexa-decanoyl-ACP  (cytosol_0)
   Genes: unknown gene

119. 14-methyl-3-hydroxy-hexa-decanoyl-ACP hydro-lyase, EC 4.2.1.0
   14-methyl-3-hydroxy-hexa-decanoyl-ACP → H2O + 14-methyl-trans-hexa-dec-2-enoyl-ACP  (cytosol_0)
   Genes: unknown gene

120. 14-methyl-trans-hexa-dec-2-enoyl-ACP:NADP+ oxidoreductase (A-specific), EC 1.3.1.0
   H+ + 14-methyl-trans-hexa-dec-2-enoyl-ACP + NADPH → 14-methyl-hexa-decanoyl-ACP + NADP  (cytosol_0)
   Genes: unknown gene

121. 14-methyl-hexa-decanoyl-ACP:[acyl-carrier-protein] transferase, EC 2.3.1.0
   CoA + 2 H+ + 14-methyl-hexa-decanoyl-ACP → fa12coa + ACP  (cytosol_0)
   Genes: unknown gene

122. anteisoheptadecanoyl-1-acylglycerol-3-phosphate O-acyltransferase, EC 2.3.1.51
   fa12coa + 1-anteisoheptadecanoyl-sn-glycerol 3-phosphate → H+ + 1,2-dianteisoheptadecanoyl-sn-glycerol 3-phosphate + CoA  (cytosol_0)
   Genes: unknown gene

123. anteisoheptadecanoyl-Diacylglycerol kinase, EC 2.7.1.107
   1,2-dianteisoheptadecanoyl-sn-glycerol 3-phosphate + ADP → ATP + 1,2-Dianteisoheptadecanoyl-sn-glycerol  (cytosol_0)
   Genes: unknown gene

124. anteisoheptadecanoyl-UDP-glucosyltransferase (monoglucosyl)
   UDP-glucose + 1,2-Dianteisoheptadecanoyl-sn-glycerol → Monoglucosyl-1,2 dianteisoheptadecanoylglycerol + UDP  (cytosol_0)
   Genes: unknown gene

125. anteisoheptadecanoyl-UDP-glucosyltransferase (diglucosyl)
   Monoglucosyl-1,2 dianteisoheptadecanoylglycerol + UDP-glucose → Diglucosyl-1,2 dianteisoheptadecanoylglycerol + UDP  (cytosol_0)
   Genes: unknown gene

126. anteisoheptadecanoyl-lipoteichoic acid synthesis (n=24), linked, unsubstituted, EC 2.7.8.12
   24 CDPglycerol + Diglucosyl-1,2 dianteisoheptadecanoylglycerol → 24 CMP + Anteisoheptadecanoyllipoteichoic acid (n=24), linked, unsubstituted + 24 H+  (cytosol_0)
   Genes: unknown gene

127. anteisoheptadecanoyl-lipoteichoic acid synthesis (n=24), unlinked, D-alanine substituted
   Anteisoheptadecanoyllipoteichoic acid (n=24), linked, unsubstituted + 24 D-Alanine + 24 ATP → 24 AMP + Anteisoheptadecanoyllipoteichoic acid (n=24), linked, D-alanine substituted + 24 PPi + 48 H+  (cytosol_0)
   Genes: unknown gene

128. anteisoheptadecanoyl-lipoteichoic acid synthesis (n=24), linked, glucose substituted, EC 2.4.1.52
   Anteisoheptadecanoyllipoteichoic acid (n=24), linked, unsubstituted + 24 UDP-glucose → 24 UDP + Anteisoheptadecanoyllipoteichoic acid (n=24), linked, glucose substituted  (cytosol_0)
   Genes: unknown gene

129. anteisoheptadecanoyl-glycerol-3-phosphate O-acyltransferase, EC 2.3.1.15
   Glycerol-3-phosphate + fa12coa → CoA + 1-anteisoheptadecanoyl-sn-glycerol 3-phosphate  (cytosol_0)
   Genes: unknown gene

130. 6-methyl-3-oxo-octanoyl-ACP:NADP+ oxidoreductase, EC 1.1.1.0
   6-methyl-3-oxo-octanoyl-ACP + H+ + NADPH → NADP + 6-methyl-3-hydroxy-octanoyl-ACP  (cytosol_0)
   Genes: unknown gene

131. 6-methyl-3-hydroxy-octanoyl-ACP hydro-lyase, EC 4.2.1.0
   6-methyl-3-hydroxy-octanoyl-ACP → H2O + 6-methyl-trans-oct-2-enoyl-ACP  (cytosol_0)
   Genes: unknown gene

132. 6-methyl-trans-oct-2-enoyl-ACP:NADP+ oxidoreductase (A-specific), EC 1.3.1.0
   NADPH + H+ + 6-methyl-trans-oct-2-enoyl-ACP → 6-methyl-octanoyl-ACP + NADP  (cytosol_0)
   Genes: unknown gene

133. O-Succinylbenzoyl-CoA 1,4-dihydroxy-2-naphthoate-lyase, EC 4.1.3.36
   1-4-Dihydroxy-2-naphthoate + CoA → Succinylbenzoyl-CoA  (cytosol_0)
   Genes: unknown gene

134. S-adenosylmethione:2-demethylmenaquinone methyltransferase
   S-Adenosyl-L-methionine + 2-Demethylmenaquinone 8 → S-Adenosyl-homocysteine + Menaquinone 8 + H+  (cytosol_0)
   Genes: unknown gene

135. S-adenosylmethione:2-demthylmenaquinone methyltransferase (menaquinone 7)
   S-Adenosyl-homocysteine + H+ + Menaquinone 7 → S-Adenosyl-L-methionine + 2dmmq7  (cytosol_0)
   Genes: unknown gene

136. 1 4 dihydroxy 2 naphthoate octaprenyltransferase
   2dmmq7 + NADH + H+ + PPi + CO2 → NAD + all-trans-Heptaprenyl diphosphate + 1-4-Dihydroxy-2-naphthoate  (cytosol_0)
   Genes: unknown gene

137. rxn12008, EC 2.5.1.-
   Isopentenyldiphosphate + all-trans-Heptaprenyl diphosphate → Farnesylfarnesylgeraniol + H+ + PPi  (cytosol_0)
   Genes: unknown gene